A KEGG organism pathway
Organism: Chryseobacterium gotjawalense (Prokaryotes > Bacteria > Bacteroidota > Chryseobacterium) (part 2 of 6)
The steps and any description are KEGG's general ones. This genome's genes are matched to them by orthology.

## Reaction sequence 9
(2) Phosphoenolpyruvate <=> 2-Phospho-D-glycerate. Reaction R00658 (eno), as in step 9 of reaction sequence 6.
(3) 2-Phospho-D-glycerate <=> 3-Phospho-D-glycerate. Reaction R01518 (QGN23_05820, gpmI), as in step 8 of reaction sequence 6.
(4) 3-Phospho-D-glycerate <=> 3-Phospho-D-glyceroyl phosphate. Reaction R01512 (QGN23_10060), as in step 7 of reaction sequence 6.
(5) 3-Phospho-D-glyceroyl phosphate <=> D-Glyceraldehyde 3-phosphate. Reaction R01061 (gap), as in step 6 of reaction sequence 6.
(6) D-Glyceraldehyde 3-phosphate <=> Glycerone phosphate. Reaction R01015 (tpiA), as in step 5 of reaction sequence 6.
(7) Glycerone phosphate + D-Glyceraldehyde 3-phosphate <=> D-Fructose 1,6-bisphosphate. Reaction R01068 (QGN23_06360, fbaA), as in step 4 of reaction sequence 6.
(8) D-Fructose 1,6-bisphosphate <=> D-Fructose 6-phosphate. D-Fructose 1,6-bisphosphate + H2O <=> D-Fructose 6-phosphate + Orthophosphate (R00762, EC 3.1.3.11). Catalysed by fructose-1,6-bisphosphatase I: fbp (QGN23_06965).

## Reaction sequence 10
(1) Benzoate <=> (1R,6S)-1,6-Dihydroxycyclohexa-2,4-diene-1-carboxylate. Benzoate + NADH + H+ + Oxygen <=> (1R,6S)-1,6-Dihydroxycyclohexa-2,4-diene-1-carboxylate + NAD+ (R05621, EC 1.14.12.10). Catalysed by benzoate/toluate 1,2-dioxygenase subunit alpha: QGN23_05725; benzoate/toluate 1,2-dioxygenase subunit beta: benB (QGN23_05720); benzoate/toluate 1,2-dioxygenase reductase component: benC (QGN23_05715), QGN23_14155.
(2) (1R,6S)-1,6-Dihydroxycyclohexa-2,4-diene-1-carboxylate <=> Catechol. (1R,6S)-1,6-Dihydroxycyclohexa-2,4-diene-1-carboxylate + NAD+ <=> Catechol + NADH + CO2 + H+ (R00813, EC 1.3.1.25). Catalysed by dihydroxycyclohexadiene carboxylate dehydrogenase: QGN23_05710.
(3) New starting compound: Toluate <=> cis-1,2-Dihydroxy-4-methylcyclohexa-3,5-diene-1-carboxylate. Toluate + Oxygen + NADH + H+ <=> cis-1,2-Dihydroxy-4-methylcyclohexa-3,5-diene-1-carboxylate + NAD+ (R05290, EC 1.14.12.-). Catalysed by benzoate/toluate 1,2-dioxygenase subunit alpha: QGN23_05725; benzoate/toluate 1,2-dioxygenase subunit beta: benB; benzoate/toluate 1,2-dioxygenase reductase component: benC, QGN23_14155.
(4) cis-1,2-Dihydroxy-4-methylcyclohexa-3,5-diene-1-carboxylate <=> 4-Methylcatechol. cis-1,2-Dihydroxy-4-methylcyclohexa-3,5-diene-1-carboxylate + NAD+ <=> 4-Methylcatechol + CO2 + NADH + H+ (R05292, EC 1.3.1.67). Catalysed by dihydroxycyclohexadiene carboxylate dehydrogenase: QGN23_05710.
(5) New starting compound: o-Toluate <=> 1,2-Dihydroxy-6-methylcyclohexa-3,5-dienecarboxylate. o-Toluate + Oxygen + NADH + H+ <=> 1,2-Dihydroxy-6-methylcyclohexa-3,5-dienecarboxylate + NAD+ (R05428, EC 1.14.12.-). Catalysed by benzoate/toluate 1,2-dioxygenase subunit alpha: QGN23_05725; benzoate/toluate 1,2-dioxygenase subunit beta: benB; benzoate/toluate 1,2-dioxygenase reductase component: benC, QGN23_14155.
(6) 1,2-Dihydroxy-6-methylcyclohexa-3,5-dienecarboxylate <=> 2,3-Dihydroxytoluene. 1,2-Dihydroxy-6-methylcyclohexa-3,5-dienecarboxylate + NAD+ <=> 2,3-Dihydroxytoluene + NADH + CO2 + H+ (R05314, EC 1.3.1.68). Catalysed by dihydroxycyclohexadiene carboxylate dehydrogenase: QGN23_05710.
(7) New starting compound: m-Methylbenzoate <=> 1,6-Dihydroxy-5-methylcyclohexa-2,4-dienecarboxylate. m-Methylbenzoate + NADH + Oxygen + H+ <=> 1,6-Dihydroxy-5-methylcyclohexa-2,4-dienecarboxylate + NAD+ (R05665, EC 1.14.12.-). Catalysed by benzoate/toluate 1,2-dioxygenase subunit alpha: QGN23_05725; benzoate/toluate 1,2-dioxygenase subunit beta: benB; benzoate/toluate 1,2-dioxygenase reductase component: benC, QGN23_14155.
(8) 1,6-Dihydroxy-5-methylcyclohexa-2,4-dienecarboxylate <=> 2,3-Dihydroxytoluene. 1,6-Dihydroxy-5-methylcyclohexa-2,4-dienecarboxylate + NAD+ <=> 2,3-Dihydroxytoluene + CO2 + NADH + H+ (R05309, EC 1.3.1.-). Catalysed by dihydroxycyclohexadiene carboxylate dehydrogenase: QGN23_05710.

## Reaction sequence 11
(1) Acetyl-CoA + Oxaloacetate <=> Citrate. Reaction R00351 (QGN23_11825), as in step 1 of reaction sequence 2.
(2) Citrate <=> cis-Aconitate. Reaction R01325 (acnA, QGN23_09035), as in step 2 of reaction sequence 2.
(3) cis-Aconitate <=> Isocitrate. Reaction R01900 (acnA, QGN23_09035), as in step 2 of reaction sequence 2.
(4) Isocitrate <=> Glyoxylate. Isocitrate <=> Succinate + Glyoxylate (R00479, EC 4.1.3.1). Catalysed by isocitrate/methylisocitrate lyase: aceA (QGN23_14410).
(5) Acetyl-CoA + Glyoxylate <=> (S)-Malate. (S)-Malate + CoA <=> Acetyl-CoA + H2O + Glyoxylate (R00472, EC 2.3.3.9). Catalysed by malate synthase: aceB (QGN23_14405).
(6) (S)-Malate <=> Oxaloacetate. Reaction R00342 (QGN23_12915), as in step 10 of reaction sequence 2.

## Reaction sequence 12 (genes listed for only part of it)
(1) Geranylgeranyl diphosphate <=> Prephytoene diphosphate. 2 Geranylgeranyl diphosphate <=> Diphosphate + Prephytoene diphosphate (R02065, EC 2.5.1.32). Catalysed by 15-cis-phytoene synthase: QGN23_01805.
(2) Prephytoene diphosphate <=> 15-cis-Phytoene. Prephytoene diphosphate <=> Diphosphate + 15-cis-Phytoene (R04218, EC 2.5.1.32). Catalysed by 15-cis-phytoene synthase: QGN23_01805.
(3) 15-cis-Phytoene <=> 15,9'-dicis-Phytofluene. Reaction R09653. No gene is listed for this step.
(4) 15,9'-dicis-Phytofluene <=> 9,15,9'-tricis-zeta-Carotene. Reaction R09654. No gene is listed for this step.
(5) 9,15,9'-tricis-zeta-Carotene <=> 9,9'-dicis-zeta-Carotene. Reaction R09655. No gene is listed for this step.
(6) 9,9'-dicis-zeta-Carotene <=> 7,9,9'-tricis-Neurosporene. Reaction R09656. No gene is listed for this step.
(7) 7,9,9'-tricis-Neurosporene <=> 7,9,7',9'-tetracis-Lycopene. Reaction R09658. No gene is listed for this step.
(8) 7,9,7',9'-tetracis-Lycopene <=> Lycopene. Reaction R07512. No gene is listed for this step.
(9) From the product of step 2: 15-cis-Phytoene <=> all-trans-Phytofluene. 15-cis-Phytoene + Acceptor <=> all-trans-Phytofluene + Reduced acceptor (R09692, EC 1.3.99.28, 1.3.99.29, 1.3.99.31). Catalysed by phytoene desaturase: crtI (QGN23_01810).
(10) all-trans-Phytofluene <=> all-trans-zeta-Carotene. all-trans-Phytofluene + Acceptor <=> all-trans-zeta-Carotene + Reduced acceptor (R04787, EC 1.3.99.28, 1.3.99.29, 1.3.99.31). Catalysed by phytoene desaturase: crtI.
(11) all-trans-zeta-Carotene <=> all-trans-Neurosporene. all-trans-zeta-Carotene + Reduced acceptor + Oxygen <=> all-trans-Neurosporene + 2 H2O + Acceptor (R04798, EC 1.3.99.26, 1.3.99.28, 1.3.99.31). Catalysed by phytoene desaturase: crtI.
(12) all-trans-Neurosporene <=> Lycopene. all-trans-Neurosporene + Reduced acceptor + Oxygen <=> Lycopene + Acceptor + 2 H2O (R04800, EC 1.3.99.26, 1.3.99.31). Catalysed by phytoene desaturase: crtI.

## Reaction sequence 13
(1) IMP <=> Xanthosine 5'-phosphate. IMP + NAD+ + H2O <=> Xanthosine 5'-phosphate + NADH + H+ (R01130, EC 1.1.1.205). Catalysed by IMP dehydrogenase: guaB (QGN23_12165).
(2) Xanthosine 5'-phosphate <=> GMP. ATP + Xanthosine 5'-phosphate + Ammonia <=> AMP + Diphosphate + GMP (R01230, EC 6.3.5.2). Catalysed by GMP synthase (glutamine-hydrolysing): guaA (QGN23_00135). Alternatively: ATP + Xanthosine 5'-phosphate + L-Glutamine + H2O <=> AMP + Diphosphate + GMP + L-Glutamate (R01231, EC 6.3.5.2). Catalysed by GMP synthase (glutamine-hydrolysing): guaA.
(3) GMP <=> GDP. ATP + GMP <=> ADP + GDP (R00332, EC 2.7.4.8). Catalysed by guanylate kinase: gmk (QGN23_13380).
(4) GDP <=> GTP. ATP + GDP <=> ADP + GTP (R00330, EC 2.7.4.6). Catalysed by nucleoside-diphosphate kinase: QGN23_02375.

## Reaction sequence 14
(1) UMP <=> UDP. ATP + UMP <=> ADP + UDP (R00158, EC 2.7.4.22). Catalysed by uridylate kinase: pyrH (QGN23_02795).
(2) UDP <=> UTP. ATP + UDP <=> ADP + UTP (R00156, EC 2.7.4.6). Catalysed by nucleoside-diphosphate kinase: QGN23_02375.
(3) UTP <=> CTP. ATP + UTP + Ammonia <=> ADP + Orthophosphate + CTP (R00571, EC 6.3.4.2). Catalysed by CTP synthase: QGN23_11490. Alternatively: ATP + UTP + L-Glutamine + H2O <=> ADP + Orthophosphate + CTP + L-Glutamate (R00573, EC 6.3.4.2). Catalysed by CTP synthase: QGN23_11490.
(4) CTP <=> CDP. ATP + CDP <=> ADP + CTP (R00570, EC 2.7.4.6). Catalysed by nucleoside-diphosphate kinase: QGN23_02375.

## Reaction sequence 15
(1) L-Aspartate <=> Iminoaspartate. L-Aspartate + Oxygen <=> Iminoaspartate + Hydrogen peroxide (R00481, EC 1.4.3.16). Catalysed by L-aspartate oxidase: nadB (QGN23_11035).
(2) Iminoaspartate <=> Quinolinate. Quinolinate + 2 H2O + Orthophosphate <=> Iminoaspartate + Glycerone phosphate (R04292, EC 2.5.1.72). Catalysed by quinolinate synthase: nadA (QGN23_13370).
(3) Quinolinate <=> Nicotinate D-ribonucleotide. Nicotinate D-ribonucleotide + Diphosphate + CO2 <=> Quinolinate + 5-Phospho-alpha-D-ribose 1-diphosphate (R03348, EC 2.4.2.19). Catalysed by nicotinate-nucleotide pyrophosphorylase (carboxylating): nadC (QGN23_11020).
(4) Nicotinate D-ribonucleotide <=> Deamino-NAD+. ATP + Nicotinate D-ribonucleotide <=> Diphosphate + Deamino-NAD+ (R03005, EC 2.7.7.18). Catalysed by nicotinate-nucleotide adenylyltransferase: nadD (QGN23_08285).
(5) Deamino-NAD+ <=> NAD+. ATP + Deamino-NAD+ + Ammonia <=> AMP + Diphosphate + NAD+ (R00189, EC 6.3.1.5). Catalysed by NAD+ synthase: nadE (QGN23_06670).

## Reaction sequence 16
(1) Pantothenate <=> D-4'-Phosphopantothenate. ATP + Pantothenate <=> ADP + D-4'-Phosphopantothenate (R03018, EC 2.7.1.33). Catalysed by type III pantothenate kinase: QGN23_10545.
(2) D-4'-Phosphopantothenate <=> (R)-4'-Phosphopantothenoyl-L-cysteine. CTP + D-4'-Phosphopantothenate + L-Cysteine <=> CMP + Diphosphate + (R)-4'-Phosphopantothenoyl-L-cysteine (R04231, EC 6.3.2.5). Catalysed by phosphopantothenoylcysteine decarboxylase / phosphopantothenate---cysteine ligase: coaBC (QGN23_09490).
(3) (R)-4'-Phosphopantothenoyl-L-cysteine <=> Pantetheine 4'-phosphate. (R)-4'-Phosphopantothenoyl-L-cysteine <=> Pantetheine 4'-phosphate + CO2 (R03269, EC 4.1.1.36). Catalysed by phosphopantothenoylcysteine decarboxylase / phosphopantothenate---cysteine ligase: coaBC.
(4) Pantetheine 4'-phosphate <=> Dephospho-CoA. ATP + Pantetheine 4'-phosphate <=> Diphosphate + Dephospho-CoA (R03035, EC 2.7.7.3). Catalysed by pantetheine-phosphate adenylyltransferase: coaD (QGN23_12250).
(5) Dephospho-CoA <=> CoA. ATP + Dephospho-CoA <=> ADP + CoA (R00130, EC 2.7.1.24). Catalysed by dephospho-CoA kinase: coaE (QGN23_12075).

## Reaction sequence 17
(1) L-Methionine <=> S-Adenosyl-L-methionine. Orthophosphate + Diphosphate + S-Adenosyl-L-methionine <=> ATP + L-Methionine + H2O (R00177, EC 2.5.1.6). Catalysed by S-adenosylmethionine synthetase: metK (QGN23_08990).
(2) S-Adenosyl-L-methionine <=> S-Adenosyl-L-homocysteine. S-Adenosyl-L-methionine + DNA cytosine <=> S-Adenosyl-L-homocysteine + 5-Methylcytosine in DNA (R04858, EC 2.1.1.37). Catalysed by DNA (cytosine-5)-methyltransferase 1: QGN23_04325.
(3) S-Adenosyl-L-homocysteine <=> L-Homocysteine. S-Adenosyl-L-homocysteine + H2O <=> Adenosine + L-Homocysteine (R00192, EC 3.13.2.1). Catalysed by adenosylhomocysteinase: ahcY (QGN23_00265).
(4) L-Serine + L-Homocysteine <=> L-Cystathionine. L-Serine + L-Homocysteine <=> L-Cystathionine + H2O (R01290, EC 4.2.1.22). Catalysed by cystathionine beta-synthase: QGN23_02720, QGN23_14635.

## Reaction sequence 18
(1) IMP <=> N6-(1,2-Dicarboxyethyl)-AMP. GTP + IMP + L-Aspartate <=> GDP + Orthophosphate + N6-(1,2-Dicarboxyethyl)-AMP (R01135, EC 6.3.4.4). Catalysed by adenylosuccinate synthase: QGN23_05215.
(2) N6-(1,2-Dicarboxyethyl)-AMP <=> AMP. N6-(1,2-Dicarboxyethyl)-AMP <=> Fumarate + AMP (R01083, EC 4.3.2.2). Catalysed by adenylosuccinate lyase: purB.
(3) AMP <=> ADP. ATP + AMP <=> 2 ADP (R00127, EC 2.7.4.3). Catalysed by adenylate kinase: QGN23_05225.
(4) ADP <=> ATP. ATP + NDP <=> ADP + Nucleoside triphosphate (R00331, EC 2.7.4.6). Catalysed by nucleoside-diphosphate kinase: QGN23_02375.

## Reaction sequence 19
(1) D-Ribulose 5-phosphate <=> D-Arabinose 5-phosphate. D-Arabinose 5-phosphate <=> D-Ribulose 5-phosphate (R01530, EC 5.3.1.13). Catalysed by arabinose-5-phosphate isomerase: QGN23_03330.
(2) D-Arabinose 5-phosphate <=> 3-Deoxy-D-manno-octulosonate 8-phosphate. 3-Deoxy-D-manno-octulosonate 8-phosphate + Orthophosphate <=> Phosphoenolpyruvate + D-Arabinose 5-phosphate + H2O (R03254, EC 2.5.1.55). Catalysed by 2-dehydro-3-deoxyphosphooctonate aldolase (KDO 8-P synthase): kdsA (QGN23_02700).
(3) 3-Deoxy-D-manno-octulosonate 8-phosphate <=> 3-Deoxy-D-manno-octulosonate. 3-Deoxy-D-manno-octulosonate 8-phosphate + H2O <=> 3-Deoxy-D-manno-octulosonate + Orthophosphate (R03350, EC 3.1.3.45). Catalysed by 3-deoxy-D-manno-octulosonate 8-phosphate phosphatase (KDO 8-P phosphatase): QGN23_10110.
(4) 3-Deoxy-D-manno-octulosonate <=> CMP-3-deoxy-D-manno-octulosonate. CTP + 3-Deoxy-D-manno-octulosonate <=> Diphosphate + CMP-3-deoxy-D-manno-octulosonate (R03351, EC 2.7.7.38). Catalysed by 3-deoxy-manno-octulosonate cytidylyltransferase (CMP-KDO synthetase): kdsB (QGN23_02245).

## Reaction sequence 20 (genes listed for only part of it)
(1) L-Histidine <=> Urocanate. L-Histidine <=> Urocanate + Ammonia (R01168, EC 4.3.1.3). Catalysed by histidine ammonia-lyase: hutH (QGN23_07810).
(2) Urocanate <=> 4-Imidazolone-5-propanoate. 4-Imidazolone-5-propanoate <=> Urocanate + H2O (R02914, EC 4.2.1.49). Catalysed by urocanate hydratase: QGN23_02290.
(3) 4-Imidazolone-5-propanoate <=> N-Formimino-L-glutamate. 4-Imidazolone-5-propanoate + H2O <=> N-Formimino-L-glutamate (R02288, EC 3.5.2.7). Catalysed by imidazolonepropionase: hutI (QGN23_12095).
(4) N-Formimino-L-glutamate <=> N-Formyl-L-glutamate. Reaction R02286. No gene is listed for this step.
(5) N-Formyl-L-glutamate <=> L-Glutamate. Reaction R00525. No gene is listed for this step.
- Alternative to steps 4-5: N-Formimino-L-glutamate <=> L-Glutamate. N-Formimino-L-glutamate + H2O <=> L-Glutamate + Formamide (R02285, EC 3.5.3.8). Catalysed by formiminoglutamase: hutG (QGN23_11575).

## Reaction sequence 21
(1) Glycine + Lipoylprotein <=> [Protein]-S8-aminomethyldihydrolipoyllysine + CO2 (R03425, EC 1.4.4.2). Catalysed by glycine cleavage system P protein (glycine dehydrogenase): gcvP (QGN23_06125).
(2) [Protein]-S8-aminomethyldihydrolipoyllysine + Tetrahydrofolate <=> Dihydrolipoylprotein + 5,10-Methylenetetrahydrofolate + Ammonia (R04125, EC 2.1.2.10). Catalysed by glycine cleavage system T protein (aminomethyltransferase): gcvT (QGN23_14800).
(3) Dihydrolipoylprotein <=> Lipoylprotein. Dihydrolipoylprotein + NAD+ <=> Lipoylprotein + NADH + H+ (R03815, EC 1.8.1.4). Catalysed by dihydrolipoyl dehydrogenase: lpdA.
(4) From the substrate of step 2: Glycine + Tetrahydrofolate <=> Ammonia + 5,10-Methylenetetrahydrofolate. Glycine + Tetrahydrofolate + NAD+ <=> 5,10-Methylenetetrahydrofolate + Ammonia + CO2 + NADH + H+ (R01221, EC 1.4.1.27). Catalysed by glycine cleavage system P protein (glycine dehydrogenase): gcvP; dihydrolipoyl dehydrogenase: lpdA; glycine cleavage system T protein (aminomethyltransferase): gcvT; glycine cleavage system H protein: gcvH (QGN23_13000).

## Reaction sequence 22
(1) Catechol <=> cis,cis-Muconate. Catechol + Oxygen <=> cis,cis-Muconate (R00817, EC 1.13.11.1). Catalysed by catechol 1,2-dioxygenase: catA (QGN23_05730).
(2) cis,cis-Muconate <=> (S)-5-Oxo-2,5-dihydrofuran-2-acetate (R06989, EC 5.5.1.1). Catalysed by muconate cycloisomerase: QGN23_05740.
(3) (S)-5-Oxo-2,5-dihydrofuran-2-acetate <=> 2-Oxo-2,3-dihydrofuran-5-acetate (R06990, EC 5.3.3.4). Catalysed by muconolactone D-isomerase: QGN23_05735.
(4) 2-Oxo-2,3-dihydrofuran-5-acetate <=> 3-Oxoadipate. 2-Oxo-2,3-dihydrofuran-5-acetate + H2O <=> 3-Oxoadipate (R02991, EC 3.1.1.24). Catalysed by 3-oxoadipate enol-lactonase: pcaD (QGN23_05705).

## Reaction sequence 23 (genes listed for only part of it)
(1) Acetyl-CoA <=> Malonyl-CoA. ATP + Acetyl-CoA + HCO3- <=> ADP + Orthophosphate + Malonyl-CoA (R00742, EC 6.4.1.2). Catalysed by acetyl-CoA carboxylase, biotin carboxylase subunit: accC (QGN23_12425); acetyl-CoA carboxylase carboxyl transferase subunit alpha: QGN23_12485; acetyl-CoA carboxylase carboxyl transferase subunit beta: accD (QGN23_09620); acetyl-CoA carboxylase biotin carboxyl carrier protein: accB (QGN23_12420).
(2) Malonyl-CoA <=> Malonyl-[acyl-carrier protein]. Malonyl-CoA + Acyl-carrier protein <=> CoA + Malonyl-[acyl-carrier protein] (R01626, EC 2.3.1.39). Catalysed by [acyl-carrier-protein] S-malonyltransferase: fabD (QGN23_08550).
(3) From the substrate of step 1: Acetyl-CoA <=> Acetyl-[acyl-carrier protein]. Reaction R01624. No gene is listed for this step.
(4) Acetyl-[acyl-carrier protein] + Malonyl-[acyl-carrier protein] <=> Acetoacetyl-[acp]. Reaction R04355 (QGN23_05510, fabF), as in step 1 of reaction sequence 1.
- Alternative to steps 3-4: Acetyl-CoA + Malonyl-[acyl-carrier protein] <=> Acetoacetyl-[acp]. Acetyl-CoA + Malonyl-[acyl-carrier protein] <=> Acetoacetyl-[acp] + CoA + CO2 (R10707, EC 2.3.1.180). Catalysed by 3-oxoacyl-[acyl-carrier-protein] synthase III: QGN23_02310, QGN23_13990.

## Reaction sequence 24
(1) D-Glucose 1-phosphate <=> dTDP-glucose. dTTP + D-Glucose 1-phosphate <=> Diphosphate + dTDP-glucose (R02328, EC 2.7.7.24). Catalysed by glucose-1-phosphate thymidylyltransferase: rfbA (QGN23_07140), QGN23_08750.
(2) dTDP-glucose <=> dTDP-4-oxo-6-deoxy-D-glucose. dTDP-glucose <=> dTDP-4-oxo-6-deoxy-D-glucose + H2O (R06513, EC 4.2.1.46). Catalysed by dTDP-glucose 4,6-dehydratase: rfbB (QGN23_07150).
(3) dTDP-4-oxo-6-deoxy-D-glucose <=> dTDP-4-dehydro-beta-L-rhamnose (R06514, EC 5.1.3.13). Catalysed by dTDP-4-dehydrorhamnose 3,5-epimerase: rfbC (QGN23_07155).
(4) dTDP-4-dehydro-beta-L-rhamnose <=> dTDP-L-rhamnose. dTDP-L-rhamnose + NADP+ <=> dTDP-4-dehydro-beta-L-rhamnose + NADPH + H+ (R02777, EC 1.1.1.133). Catalysed by dTDP-4-dehydrorhamnose reductase: rfbD (QGN23_08855).

## Reaction sequence 25
(1) Octanoyl-[acp] <=> [Lipoyl-carrier protein E2]-N6-octanoyl-L-lysine. Octanoyl-[acp] + Lipoyl-carrier protein E2 <=> [Lipoyl-carrier protein E2]-N6-octanoyl-L-lysine + Acyl-carrier protein (R12427, EC 2.3.1.181). Catalysed by lipoyl(octanoyl) transferase: lipB (QGN23_01910).
(2) [Lipoyl-carrier protein E2]-N6-octanoyl-L-lysine <=> Enzyme N6-(dihydrolipoyl)lysine. [Lipoyl-carrier protein E2]-N6-octanoyl-L-lysine + [Fe-S] cluster scaffold protein carrying a [4Fe-4S]2+ cluster + 2 S-Adenosyl-L-methionine + 2 Reduced [2Fe-2S] ferredoxin + 8 H+ <=> Enzyme N6-(dihydrolipoyl)lysine + [Fe-S] cluster scaffold protein + 2 Hydrogen sulfide + 4 Fe2+ + 2 L-Methionine + 2 5'-Deoxyadenosine + 2 Oxidized [2Fe-2S] ferredoxin (R12423, EC 2.8.1.8). Catalysed by lipoyl synthase: lipA (QGN23_07610).
(3) From the substrate of step 1: Octanoyl-[acp] <=> [Glycine cleavage system H]-N6-octanoyl-L-lysine. Octanoyl-[acp] + Glycine cleavage system H <=> [Glycine cleavage system H]-N6-octanoyl-L-lysine + Acyl-carrier protein (R12428, EC 2.3.1.181). Catalysed by lipoyl(octanoyl) transferase: lipB.
(4) [Glycine cleavage system H]-N6-octanoyl-L-lysine <=> Dihydrolipoylprotein. [Glycine cleavage system H]-N6-octanoyl-L-lysine + [Fe-S] cluster scaffold protein carrying a [4Fe-4S]2+ cluster + 2 S-Adenosyl-L-methionine + 2 Reduced [2Fe-2S] ferredoxin + 8 H+ <=> Dihydrolipoylprotein + [Fe-S] cluster scaffold protein + 2 Hydrogen sulfide + 4 Fe2+ + 2 L-Methionine + 2 5'-Deoxyadenosine + 2 Oxidized [2Fe-2S] ferredoxin (R12424, EC 2.8.1.8). Catalysed by lipoyl synthase: lipA.

## Reaction sequence 26
(1) UDP-N-acetyl-alpha-D-glucosamine <=> UDP-N-acetyl-2-amino-2-deoxy-D-glucuronate. UDP-N-acetyl-alpha-D-glucosamine + 2 NAD+ + H2O <=> UDP-N-acetyl-2-amino-2-deoxy-D-glucuronate + 2 NADH + 2 H+ (R00421, EC 1.1.1.136). Catalysed by UDP-N-acetyl-D-glucosamine/UDP-N-acetyl-D-galactosamine dehydrogenase: QGN23_13485.
(2) UDP-N-acetyl-2-amino-2-deoxy-D-glucuronate <=> UDP-N-acetyl-D-galactosaminuronic acid (R08706, EC 5.1.3.45). Catalysed by UDP-N-acetylglucosamine/UDP-N-acetyl-alpha-D-glucosaminouronate 4-epimerase: QGN23_13480.
(3) From the substrate of step 1: UDP-N-acetyl-alpha-D-glucosamine <=> UDP-N-acetyl-D-galactosamine (R00418, EC 5.1.3.7). Catalysed by UDP-N-acetylglucosamine/UDP-N-acetyl-alpha-D-glucosaminouronate 4-epimerase: QGN23_13480.
(4) UDP-N-acetyl-D-galactosamine <=> UDP-N-acetyl-D-galactosaminuronic acid. UDP-N-acetyl-D-galactosamine + 2 NAD+ + H2O <=> UDP-N-acetyl-D-galactosaminuronic acid + 2 NADH + 2 H+ (R06894, EC 1.1.1.-). Catalysed by UDP-N-acetyl-D-glucosamine/UDP-N-acetyl-D-galactosamine dehydrogenase: QGN23_13485.

## Reaction sequence 27
(1) Dimethylallyl diphosphate + Isopentenyl diphosphate <=> Geranyl diphosphate. Dimethylallyl diphosphate + Isopentenyl diphosphate <=> Diphosphate + Geranyl diphosphate (R01658, EC 2.5.1.1). Catalysed by geranylgeranyl diphosphate synthase, type II: QGN23_05260.
(2) Geranyl diphosphate + Isopentenyl diphosphate <=> trans,trans-Farnesyl diphosphate. Geranyl diphosphate + Isopentenyl diphosphate <=> Diphosphate + trans,trans-Farnesyl diphosphate (R02003, EC 2.5.1.10). Catalysed by geranylgeranyl diphosphate synthase, type II: QGN23_05260.
(3) trans,trans-Farnesyl diphosphate + Isopentenyl diphosphate <=> Geranylgeranyl diphosphate. trans,trans-Farnesyl diphosphate + Isopentenyl diphosphate <=> Diphosphate + Geranylgeranyl diphosphate (R02061, EC 2.5.1.29). Catalysed by geranylgeranyl diphosphate synthase, type II: QGN23_05260.

## Reaction sequence 28
(1) Phosphatidate <=> CDP-diacylglycerol. CTP + Phosphatidate <=> Diphosphate + CDP-diacylglycerol (R01799, EC 2.7.7.41). Catalysed by phosphatidate cytidylyltransferase: QGN23_10675.
(2) CDP-diacylglycerol <=> Phosphatidylserine. CDP-diacylglycerol + L-Serine <=> CMP + Phosphatidylserine (R01800, EC 2.7.8.8). Catalysed by CDP-diacylglycerol---serine O-phosphatidyltransferase: QGN23_14525.
(3) Phosphatidylserine <=> Phosphatidylethanolamine. Phosphatidylserine <=> Phosphatidylethanolamine + CO2 (R02055, EC 4.1.1.65). Catalysed by phosphatidylserine decarboxylase: QGN23_10670.

## Reaction sequence 29 (genes listed for only part of it)
(1) D-Glucose 1-phosphate <=> UDP-glucose. Reaction R00289. No gene is listed for this step.
(2) UDP-glucose <=> Amylose. Reaction R00292. No gene is listed for this step.
(3) From the substrate of step 1: D-Glucose 1-phosphate <=> ADP-glucose. ATP + D-Glucose 1-phosphate <=> Diphosphate + ADP-glucose (R00948, EC 2.7.7.27). Catalysed by glucose-1-phosphate adenylyltransferase: QGN23_05110.
(4) ADP-glucose <=> Amylose. ADP-glucose + Amylose <=> ADP + Amylose (R02421, EC 2.4.1.21). Catalysed by starch synthase: QGN23_00370, QGN23_07060.
(5) Amylose <=> Starch (R02110, EC 2.4.1.18). Catalysed by 1,4-alpha-glucan branching enzyme: glgB (QGN23_00365).

## Reaction sequence 30
(1) D-Fructose 6-phosphate <=> D-Mannose 6-phosphate. D-Mannose 6-phosphate <=> D-Fructose 6-phosphate (R00772, EC 5.3.1.8). Catalysed by mannose-6-phosphate isomerase: QGN23_06250, QGN23_07280, QGN23_12475.
(2) D-Mannose 6-phosphate <=> D-Mannose 1-phosphate (R01818, EC 5.4.2.8). Catalysed by phosphomannomutase: glmM (QGN23_10615).
(3) D-Mannose 1-phosphate <=> GDP-mannose. GTP + D-Mannose 1-phosphate <=> Diphosphate + GDP-mannose (R00885, EC 2.7.7.13). Catalysed by mannose-1-phosphate guanylyltransferase: QGN23_07275, QGN23_09880.

## Reaction sequence 31
(1) L-Serine <=> O-Acetyl-L-serine. L-Serine + Acetyl-CoA <=> O-Acetyl-L-serine + CoA (R00586, EC 2.3.1.30). Catalysed by serine O-acetyltransferase: QGN23_08715, QGN23_12910.
(2) O-Acetyl-L-serine + Hydrogen sulfide <=> L-Cysteine. O-Acetyl-L-serine + Hydrogen sulfide <=> L-Cysteine + Acetate (R00897, EC 2.5.1.47). Catalysed by cysteine synthase: cysK (QGN23_12905).

## Reaction sequence 32
(1) L-Proline <=> (S)-1-Pyrroline-5-carboxylate. L-Proline + Quinone <=> (S)-1-Pyrroline-5-carboxylate + Hydroquinone (R01253, EC 1.5.5.2). Catalysed by proline dehydrogenase: QGN23_04990.
(2) (S)-1-Pyrroline-5-carboxylate <=> L-Glutamate 5-semialdehyde. L-Glutamate 5-semialdehyde <=> (S)-1-Pyrroline-5-carboxylate + H2O (R03314). Non-enzymatic.
(3) L-Glutamate 5-semialdehyde <=> L-Glutamate. L-Glutamate 5-semialdehyde + NADP+ + H2O <=> L-Glutamate + NADPH + H+ (R13148, EC 1.2.1.88). Catalysed by 1-pyrroline-5-carboxylate dehydrogenase: pruA (QGN23_10830).

## Reaction sequence 33
(1) UDP-glucose <=> UDP-glucuronate. UDP-glucose + H2O + 2 NAD+ <=> UDP-glucuronate + 2 NADH + 2 H+ (R00286, EC 1.1.1.22). Catalysed by UDPglucose 6-dehydrogenase: QGN23_08630.
(2) UDP-glucuronate <=> UDP-D-galacturonate (R01385, EC 5.1.3.6). Catalysed by UDP-glucuronate 4-epimerase: QGN23_09690.

## Reaction sequence 34 (genes listed for only part of it)
(1) GTP <=> Formamidopyrimidine nucleoside triphosphate. GTP + H2O <=> Formamidopyrimidine nucleoside triphosphate (R00428, EC 3.5.4.16). Catalysed by GTP cyclohydrolase IA: folE (QGN23_13065).
(2) Formamidopyrimidine nucleoside triphosphate <=> 2,5-Diaminopyrimidine nucleoside triphosphate. Formamidopyrimidine nucleoside triphosphate + H2O <=> 2,5-Diaminopyrimidine nucleoside triphosphate + Formate (R05046, EC 3.5.4.16). Catalysed by GTP cyclohydrolase IA: folE.
(3) 2,5-Diaminopyrimidine nucleoside triphosphate <=> 2,5-Diamino-6-(5'-triphosphoryl-3',4'-trihydroxy-2'-oxopentyl)-amino-4-oxopyrimidine (R05048, EC 3.5.4.16). Catalysed by GTP cyclohydrolase IA: folE.
(4) 2,5-Diamino-6-(5'-triphosphoryl-3',4'-trihydroxy-2'-oxopentyl)-amino-4-oxopyrimidine <=> 7,8-Dihydroneopterin 3'-triphosphate. 7,8-Dihydroneopterin 3'-triphosphate + H2O <=> 2,5-Diamino-6-(5'-triphosphoryl-3',4'-trihydroxy-2'-oxopentyl)-amino-4-oxopyrimidine (R04639, EC 3.5.4.16). Catalysed by GTP cyclohydrolase IA: folE.
(5) 7,8-Dihydroneopterin 3'-triphosphate <=> Dihydroneopterin phosphate. Reaction R04638. No gene is listed for this step.
(6) Dihydroneopterin phosphate <=> 7,8-Dihydroneopterin. Reaction R04621. No gene is listed for this step.
(7) 7,8-Dihydroneopterin <=> 6-(Hydroxymethyl)-7,8-dihydropterin. 7,8-Dihydroneopterin <=> Glycolaldehyde + 6-(Hydroxymethyl)-7,8-dihydropterin (R03504, EC 4.1.2.25). Catalysed by 7,8-dihydroneopterin aldolase/epimerase/oxygenase: folB (QGN23_13365).
(8) 6-(Hydroxymethyl)-7,8-dihydropterin <=> 6-Hydroxymethyl-7,8-dihydropterin diphosphate. ATP + 6-(Hydroxymethyl)-7,8-dihydropterin <=> AMP + 6-Hydroxymethyl-7,8-dihydropterin diphosphate (R03503, EC 2.7.6.3). Catalysed by 2-amino-4-hydroxy-6-hydroxymethyldihydropteridine diphosphokinase: folK (QGN23_12345).
(9) From the product of step 7: 6-(Hydroxymethyl)-7,8-dihydropterin <=> Dihydropteroate. 6-(Hydroxymethyl)-7,8-dihydropterin + 4-Aminobenzoate <=> Dihydropteroate + H2O (R03066, EC 2.5.1.15). Catalysed by dihydropteroate synthase: folP (QGN23_02075).
(10) From the product of step 8: 6-Hydroxymethyl-7,8-dihydropterin diphosphate <=> Dihydropteroate. 6-Hydroxymethyl-7,8-dihydropterin diphosphate + 4-Aminobenzoate <=> Diphosphate + Dihydropteroate (R03067, EC 2.5.1.15). Catalysed by dihydropteroate synthase: folP.
(11) Dihydropteroate <=> Dihydrofolate. ATP + Dihydropteroate + L-Glutamate <=> ADP + Orthophosphate + Dihydrofolate (R02237, EC 6.3.2.12, 6.3.2.17). Catalysed by dihydrofolate synthase / folylpolyglutamate synthase: QGN23_10380.
(12) Dihydrofolate <=> Tetrahydrofolate. Tetrahydrofolate + NAD+ <=> Dihydrofolate + NADH + H+ (R00936, EC 1.5.1.3). Catalysed by dihydrofolate reductase: QGN23_12265. Alternatively: Tetrahydrofolate + NADP+ <=> Dihydrofolate + NADPH + H+ (R00939, EC 1.5.1.3). Catalysed by dihydrofolate reductase: QGN23_12265.

## Reaction sequence 35
(1) UDP-N-acetyl-alpha-D-glucosamine <=> UDP-3-O-(3-hydroxytetradecanoyl)-N-acetylglucosamine. (3R)-3-Hydroxytetradecanoyl-[acyl-carrier protein] + UDP-N-acetyl-alpha-D-glucosamine <=> Acyl-carrier protein + UDP-3-O-(3-hydroxytetradecanoyl)-N-acetylglucosamine (R04567, EC 2.3.1.129). Catalysed by UDP-N-acetylglucosamine acyltransferase: lpxA (QGN23_07835).
(2) UDP-3-O-(3-hydroxytetradecanoyl)-N-acetylglucosamine <=> UDP-3-O-(3-hydroxytetradecanoyl)-D-glucosamine. UDP-3-O-(3-hydroxytetradecanoyl)-N-acetylglucosamine + H2O <=> UDP-3-O-(3-hydroxytetradecanoyl)-D-glucosamine + Acetate (R04587, EC 3.5.1.108). Catalysed by UDP-3-O-[3-hydroxymyristoyl] N-acetylglucosamine deacetylase / 3-hydroxyacyl-[acyl-carrier-protein] dehydratase: QGN23_07840.
(3) UDP-3-O-(3-hydroxytetradecanoyl)-D-glucosamine <=> UDP-2,3-bis(3-hydroxytetradecanoyl)glucosamine. UDP-3-O-(3-hydroxytetradecanoyl)-D-glucosamine + (3R)-3-Hydroxytetradecanoyl-[acyl-carrier protein] <=> UDP-2,3-bis(3-hydroxytetradecanoyl)glucosamine + Acyl-carrier protein (R04550, EC 2.3.1.191). Catalysed by UDP-3-O-[3-hydroxymyristoyl] glucosamine N-acyltransferase: QGN23_07825, lpxD (QGN23_07845).
(4) UDP-2,3-bis(3-hydroxytetradecanoyl)glucosamine <=> Lipid X. UDP-2,3-bis(3-hydroxytetradecanoyl)glucosamine + H2O <=> UMP + Lipid X (R04549, EC 3.6.1.54). Catalysed by UDP-2,3-diacylglucosamine hydrolase: QGN23_14420.
(5) UDP-2,3-bis(3-hydroxytetradecanoyl)glucosamine + Lipid X <=> Lipid A disaccharide. UDP-2,3-bis(3-hydroxytetradecanoyl)glucosamine + Lipid X <=> UDP + Lipid A disaccharide (R04606, EC 2.4.1.182). Catalysed by lipid-A-disaccharide synthase: lpxB (QGN23_11895).
(6) Lipid A disaccharide <=> 2,3,2'3'-Tetrakis(3-hydroxytetradecanoyl)-D-glucosaminyl-1,6-beta-D-glucosamine 1,4'-bisphosphate. ATP + Lipid A disaccharide <=> ADP + 2,3,2'3'-Tetrakis(3-hydroxytetradecanoyl)-D-glucosaminyl-1,6-beta-D-glucosamine 1,4'-bisphosphate (R04657, EC 2.7.1.130). Catalysed by tetraacyldisaccharide 4'-kinase: lpxK (QGN23_12240).

The pathway described above: Metabolic pathways - Chryseobacterium gotjawalense
KEGG pathway chrc01100
